. (ModelSEED/MicrobiomeNotebooks): biotin biosynthesis I
Organism: Lachnospira eligens ATCC 27750
7 reactions and 9 genes.
The model file names no subsystems; reactions are grouped by the subsystem or pathway that their identifiers have in BiGG, VMH, KEGG or MetaCyc, so a group may be only a fragment of its pathway.

1. 3-oxo-glutaryl-[acp] methyl ester synthase
   Malonyl-acyl-carrierprotein- + Malonyl-acp-methyl-ester <-> CO2 + ACP + 3-Ketoglutaryl-ACP-methyl-ester  (cytosol)
   Genes: OIBLLI_08985 or OIBLLI_11970

2. 3-oxo-glutaryl-[acp] methyl ester reductase, EC 1.1.1.100
   NADPH + H+ + 3-Ketoglutaryl-ACP-methyl-ester <-> NADP + 3-Hydroxyglutaryl-ACP-methyl-ester  (cytosol)
   Genes: OIBLLI_08980 or OIBLLI_11965

3. RXN-11477, EC 4.2.1.59
   3-Hydroxyglutaryl-ACP-methyl-ester -> H2O + Enoylglutaryl-ACP-methyl-esters  (cytosol)
   Genes: OIBLLI_08990 or OIBLLI_11960

4. 3-oxo-pimeloyl-[acp] methyl ester reductase, EC 1.1.1.100
   NADPH + H+ + 3-Ketopimeloyl-ACP-methyl-esters <-> NADP + 3-hydroxypimeloyl-ACP-methyl-esters  (cytosol)
   Genes: OIBLLI_08980 or OIBLLI_08980 or OIBLLI_11965

5. RXN-11481, EC 4.2.1.59
   3-hydroxypimeloyl-ACP-methyl-esters -> H2O + Enoylpimeloyl-ACP-methyl-esters  (cytosol)
   Genes: OIBLLI_08990 or OIBLLI_11960

6. RXN-11482, EC 1.3.1.10
   NADPH + H+ + Enoylpimeloyl-ACP-methyl-esters <-> NADP + O-[S-(6-methoxycarbonylhexanoyl)pantetheine-4'-phosphoryl]-L-serine(1-) residue  (cytosol)
   Genes: OIBLLI_08970

7. biotin synthase, EC 2.8.1.6
   2 S-Adenosyl-L-methionine + L-Cysteine + Dethiobiotin -> L-Alanine + 2 L-Methionine + BIOT + 2 5'-Deoxyadenosine  (cytosol)
   Genes: OIBLLI_06105 or OIBLLI_12610